Biosynthesis of nucleotide sugars - Burkholderia pseudomallei 1106a
KEGG pathway bpl01250
Organism: Burkholderia pseudomallei 1106a (Prokaryotes > Bacteria > Betaproteobacteria > Burkholderia)
Projected from a reference pathway through KEGG orthologs, so not all of it need apply to this organism.
Only part of this genome's gene assignments is listed here.
Class: Pathway map

UDP-MurNAc biosynthesis, Fru-6P => UDP-MurNAc (module M00995, complete in this genome)
1. D-Fructose 6-phosphate => D-Glucosamine 6-phosphate. L-Glutamine + D-Fructose 6-phosphate <=> L-Glutamate + D-Glucosamine 6-phosphate (R00768, EC 2.6.1.16). Catalysed by glutamine---fructose-6-phosphate transaminase (isomerizing): glmS (BURPS1106A_0336), BURPS1106A_0553, glmS (BURPS1106A_1458), glmS (BURPS1106A_A2740).
2. D-Glucosamine 6-phosphate => alpha-D-Glucosamine 1-phosphate. alpha-D-Glucosamine 1-phosphate <=> D-Glucosamine 6-phosphate (R02060, EC 5.4.2.10). Catalysed by phosphoglucosamine mutase: glmM (BURPS1106A_1514).
3. alpha-D-Glucosamine 1-phosphate => N-Acetyl-alpha-D-glucosamine 1-phosphate. Acetyl-CoA + alpha-D-Glucosamine 1-phosphate <=> CoA + N-Acetyl-alpha-D-glucosamine 1-phosphate (R05332, EC 2.3.1.157). Catalysed by bifunctional UDP-N-acetylglucosamine pyrophosphorylase / glucosamine-1-phosphate N-acetyltransferase: glmU (BURPS1106A_0337).
4. N-Acetyl-alpha-D-glucosamine 1-phosphate => UDP-N-acetyl-alpha-D-glucosamine. UTP + N-Acetyl-alpha-D-glucosamine 1-phosphate <=> Diphosphate + UDP-N-acetyl-alpha-D-glucosamine (R00416, EC 2.7.7.23). Catalysed by bifunctional UDP-N-acetylglucosamine pyrophosphorylase / glucosamine-1-phosphate N-acetyltransferase: glmU.
5. UDP-N-acetyl-alpha-D-glucosamine => UDP-N-acetyl-3-(1-carboxyvinyl)-D-glucosamine. Phosphoenolpyruvate + UDP-N-acetyl-alpha-D-glucosamine <=> UDP-N-acetyl-3-(1-carboxyvinyl)-D-glucosamine + Orthophosphate (R00660, EC 2.5.1.7). Catalysed by UDP-N-acetylglucosamine 1-carboxyvinyltransferase: murA (BURPS1106A_3726).
6. UDP-N-acetyl-3-(1-carboxyvinyl)-D-glucosamine => UDP-N-acetylmuramate. UDP-N-acetylmuramate + NAD+ <=> UDP-N-acetyl-3-(1-carboxyvinyl)-D-glucosamine + NADH + H+ (R03191, EC 1.3.1.98). Catalysed by UDP-N-acetylmuramate dehydrogenase: murB (BURPS1106A_0920). Alternatively: UDP-N-acetylmuramate + NADP+ <=> UDP-N-acetyl-3-(1-carboxyvinyl)-D-glucosamine + NADPH + H+ (R03192, EC 1.3.1.98). Catalysed by UDP-N-acetylmuramate dehydrogenase: murB.

GDP-D-Rha4N biosynthesis, Fru-6P => GDP-D-Rha4N (module M01006, complete in this genome)
1. D-Fructose 6-phosphate <=> D-Mannose 6-phosphate. D-Mannose 6-phosphate <=> D-Fructose 6-phosphate (R00772, EC 5.3.1.8). Catalysed by mannose-1-phosphate guanylyltransferase / mannose-6-phosphate isomerase: BURPS1106A_A2487.
2. D-Mannose 6-phosphate <=> D-Mannose 1-phosphate (R01818, EC 5.4.2.8). Catalysed by phosphomannomutase / phosphoglucomutase: BURPS1106A_3119.
3. D-Mannose 1-phosphate => GDP-mannose. GTP + D-Mannose 1-phosphate <=> Diphosphate + GDP-mannose (R00885, EC 2.7.7.13). Catalysed by mannose-1-phosphate guanylyltransferase / mannose-6-phosphate isomerase: BURPS1106A_A2487.
4. GDP-mannose => GDP-4-dehydro-6-deoxy-D-mannose. GDP-mannose <=> GDP-4-dehydro-6-deoxy-D-mannose + H2O (R00888, EC 4.2.1.47). Catalysed by GDPmannose 4,6-dehydratase: BURPS1106A_3279, gmd (BURPS1106A_A2295).
5. GDP-4-dehydro-6-deoxy-D-mannose => GDP-4-amino-4,6-dideoxy-alpha-D-mannose. GDP-4-amino-4,6-dideoxy-alpha-D-mannose + 2-Oxoglutarate <=> GDP-4-dehydro-6-deoxy-D-mannose + L-Glutamate (R10460, EC 2.6.1.102). Catalysed by perosamine synthetase: BURPS1106A_A0571.

dTDP-L-Rha biosynthesis, Glc-1P => dTDP-L-Rha (module M00793, complete in this genome)
1. D-Glucose 1-phosphate => dTDP-glucose. dTTP + D-Glucose 1-phosphate <=> Diphosphate + dTDP-glucose (R02328, EC 2.7.7.24). Catalysed by glucose-1-phosphate thymidylyltransferase: rfbA (BURPS1106A_3140).
2. dTDP-glucose => dTDP-4-oxo-6-deoxy-D-glucose. dTDP-glucose <=> dTDP-4-oxo-6-deoxy-D-glucose + H2O (R06513, EC 4.2.1.46). Catalysed by dTDP-glucose 4,6-dehydratase: rfbB (BURPS1106A_3141).
3. dTDP-4-oxo-6-deoxy-D-glucose <=> dTDP-4-dehydro-beta-L-rhamnose (R06514, EC 5.1.3.13). Catalysed by dTDP-4-dehydrorhamnose 3,5-epimerase: rfbC (BURPS1106A_3139).
4. dTDP-4-dehydro-beta-L-rhamnose => dTDP-L-rhamnose. dTDP-L-rhamnose + NADP+ <=> dTDP-4-dehydro-beta-L-rhamnose + NADPH + H+ (R02777, EC 1.1.1.133). Catalysed by dTDP-4-dehydrorhamnose reductase: rfbD (BURPS1106A_3138).

ADP-LDmanHep biosynthesis, sedoheptulose-7P => ADP-LDmanHep (module M00064, complete in this genome)
1. Sedoheptulose 7-phosphate => D-glycero-beta-D-manno-Heptose 7-phosphate. Reaction R05645.
2. D-glycero-beta-D-manno-Heptose 7-phosphate => D-glycero-beta-D-manno-Heptose 1,7-bisphosphate. ATP + D-glycero-beta-D-manno-Heptose 7-phosphate <=> ADP + D-glycero-beta-D-manno-Heptose 1,7-bisphosphate (R05646, EC 2.7.1.167). Catalysed by D-glycero-beta-D-manno-heptose-7-phosphate kinase: rfaE_1 (BURPS1106A_2940).
3. D-glycero-beta-D-manno-Heptose 1,7-bisphosphate => D-glycero-beta-D-manno-Heptose 1-phosphate. Reaction R05647.
4. D-glycero-beta-D-manno-Heptose 1-phosphate => ADP-D-glycero-beta-D-manno-heptose. ATP + D-glycero-beta-D-manno-Heptose 1-phosphate <=> Diphosphate + ADP-D-glycero-beta-D-manno-heptose (R05644, EC 2.7.7.70). Catalysed by D-glycero-beta-D-manno-heptose 1-phosphate adenylyltransferase: rfaE_2 (BURPS1106A_0444).
5. ADP-D-glycero-beta-D-manno-heptose <=> ADP-L-glycero-beta-D-manno-heptose (R05176, EC 5.1.3.20). Catalysed by ADP-L-glycero-D-manno-heptose 6-epimerase: rfaD (BURPS1106A_2939).

UDP-MurNAc biosynthesis, anhMurNAc => UDP-MurNAc (module M00996, complete in this genome)
1. 1,6-Anhydro-N-acetyl-beta-muramate => N-Acetylmuramic acid 6-phosphate. ATP + 1,6-Anhydro-N-acetyl-beta-muramate + H2O <=> ADP + N-Acetylmuramic acid 6-phosphate (R12755, EC 2.7.1.170). Catalysed by anhydro-N-acetylmuramic acid kinase: BURPS1106A_3408.
2. N-Acetylmuramic acid 6-phosphate => N-Acetylmuramate. N-Acetylmuramic acid 6-phosphate + H2O <=> N-Acetylmuramate + Orthophosphate (R11785, EC 3.1.3.105). Catalysed by N-acetyl-D-muramate 6-phosphate phosphatase: gph (BURPS1106A_2955).
3. N-Acetylmuramate => N-Acetylmuramic acid alpha-1-phosphate. Reaction R11024.
4. N-Acetylmuramic acid alpha-1-phosphate => UDP-N-acetylmuramate. N-Acetylmuramic acid alpha-1-phosphate + UTP <=> UDP-N-acetylmuramate + Diphosphate (R11025, EC 2.7.7.99). Catalysed by N-acetyl-alpha-D-muramate 1-phosphate uridylyltransferase: BURPS1106A_0704.

UDP-Glc biosynthesis, Glc => UDP-Glc (module M00549, complete in this genome)
1. alpha-D-Glucose => alpha-D-Glucose 6-phosphate. ATP + alpha-D-Glucose <=> ADP + alpha-D-Glucose 6-phosphate (R01786, EC 2.7.1.2). Catalysed by glucokinase: glk (BURPS1106A_3055).
2. alpha-D-Glucose 6-phosphate => D-Glucose 1-phosphate. D-Glucose 1-phosphate <=> alpha-D-Glucose 6-phosphate (R00959, EC 5.4.2.2). Catalysed by phosphomannomutase / phosphoglucomutase: BURPS1106A_3119.
3. D-Glucose 1-phosphate => UDP-glucose. Reaction R00289.

CDP-Abe biosynthesis, Glc-1P => CDP-Abe (module M01030, partly present)
1. D-Glucose 1-phosphate => CDP-glucose. CTP + D-Glucose 1-phosphate <=> Diphosphate + CDP-glucose (R00956, EC 2.7.7.33). Catalysed by glucose-1-phosphate cytidylyltransferase: rfbF (BURPS1106A_A0568).
2. CDP-glucose => CDP-4-dehydro-6-deoxy-D-glucose. CDP-glucose <=> CDP-4-dehydro-6-deoxy-D-glucose + H2O (R02426, EC 4.2.1.45). Catalysed by CDP-glucose 4,6-dehydratase: rfbG (BURPS1106A_A0569).
3. CDP-4-dehydro-6-deoxy-D-glucose => CDP-4-dehydro-3,6-dideoxy-D-glucose. CDP-4-dehydro-3,6-dideoxy-D-glucose + NAD+ + H2O <=> CDP-4-dehydro-6-deoxy-D-glucose + NADH + H+ (R03391, EC 1.17.1.1). Catalysed by CDP-4-dehydro-6-deoxyglucose reductase, E1: rfbH (BURPS1106A_A0570). Alternatively: CDP-4-dehydro-3,6-dideoxy-D-glucose + NADP+ + H2O <=> CDP-4-dehydro-6-deoxy-D-glucose + NADPH + H+ (R03392, EC 1.17.1.1). Catalysed by CDP-4-dehydro-6-deoxyglucose reductase, E1: rfbH.
4. CDP-4-dehydro-3,6-dideoxy-D-glucose => CDP-abequose. Reaction R08711.

Further reactions
* 3-Deoxy-D-manno-octulosonate => CMP-3-deoxy-D-manno-octulosonate. CTP + 3-Deoxy-D-manno-octulosonate <=> Diphosphate + CMP-3-deoxy-D-manno-octulosonate (R03351, EC 2.7.7.38). Catalysed by 3-deoxy-manno-octulosonate cytidylyltransferase (CMP-KDO synthetase): kdsB (BURPS1106A_0928).
* D-glycero-alpha-D-manno-Heptose 1-phosphate => GDP-D-glycero-alpha-D-manno-heptose. D-glycero-alpha-D-manno-Heptose 1-phosphate + GTP <=> GDP-D-glycero-alpha-D-manno-heptose + Diphosphate (R09772, EC 2.7.7.71). Catalysed by D-glycero-alpha-D-manno-heptose 1-phosphate guanylyltransferase: wcbM (BURPS1106A_3276).
* UDP-N-acetyl-alpha-D-glucosamine <=> UDP-N-acetyl-D-mannosamine (R00420, EC 5.1.3.14). Catalysed by UDP-N-acetylglucosamine 2-epimerase (non-hydrolysing): BURPS1106A_A2748.
* UDP-glucose <=> UDP-alpha-D-galactose (R00291, EC 5.1.3.2). Catalysed by UDP-glucose 4-epimerase: galE (BURPS1106A_3124).
* dTDP-6-deoxy-beta-L-talose <=> dTDP-L-rhamnose (R10279, EC 5.1.3.25). Catalysed by dTDP-L-rhamnose 4-epimerase: BURPS1106A_3134.
* alpha-D-Glucose 6-phosphate <=> D-Fructose 6-phosphate (R13199, EC 5.3.1.9). Catalysed by glucose-6-phosphate isomerase: pgi (BURPS1106A_2347).
* D-Fructose => D-Fructose 6-phosphate. ATP + D-Fructose <=> ADP + D-Fructose 6-phosphate (R00760, EC 2.7.1.4). Catalysed by fructokinase: BURPS1106A_0873.

Modules complete in this genome
* CMP-KDO biosynthesis, ribulose-5P => CMP-KDO (M00063)
* ADP-LDmanHep biosynthesis, sedoheptulose-7P => ADP-LDmanHep (M00064)
* UDP-Glc biosynthesis, Glc => UDP-Glc (M00549)
* dTDP-L-Rha biosynthesis, Glc-1P => dTDP-L-Rha (M00793)
* UDP-GlcNAc biosynthesis, prokaryotes, Fru-6P => UDP-GlcNAc (M00909)
* UDP-MurNAc biosynthesis, Fru-6P => UDP-MurNAc (M00995)
* GDP-D-Rha4N biosynthesis, Fru-6P => GDP-D-Rha4N (M01006)
* UDP-MurNAc biosynthesis, anhMurNAc => UDP-MurNAc (M00996)
* GDP-Man biosynthesis, Fru-6P => GDP-Man (M01000)
* GDP-D-Rha biosynthesis, GDP-Man => GDP-D-Rha (M01018)
* GDP-6-deoxy-Tal biosynthesis, GDP-Man => GDP-6-deoxy-Tal (M01019)
